Pathway: Fatty acid metabolism - Methanobacterium formicicum DSM1535
KEGG pathway mfi01212
Organism: Methanobacterium formicicum DSM1535 (Prokaryotes > Archaea > Methanobacteriota > Methanobacterium)
The steps and any description are KEGG's general ones. This genome's genes are matched to them by orthology.
Only part of this genome's gene assignments is listed here.
Class: Pathway map

## Reactions
3-Oxohexanoyl-CoA <=> Butanoyl-CoA + Acetyl-CoA. Acetyl-CoA + Butanoyl-CoA <=> CoA + 3-Oxohexanoyl-CoA (R01177, EC 2.3.1.9). Catalysed by acetyl-CoA C-acetyltransferase: DSM1535_2143.
Acetoacetyl-CoA <=> Acetyl-CoA. 2 Acetyl-CoA <=> CoA + Acetoacetyl-CoA (R00238, EC 2.3.1.9). Catalysed by acetyl-CoA C-acetyltransferase: DSM1535_2143.
Hexadecanoic acid => Palmitoyl-CoA. ATP + Hexadecanoic acid + CoA <=> AMP + Palmitoyl-CoA + Diphosphate (R01280, EC 6.2.1.3). Catalysed by long-chain-fatty-acid---CoA ligase: DSM1535_1062.

## Modules complete in this genome
beta-Oxidation, acyl-CoA synthesis (M00086)
